P2_F2 (Mvgnu/glyclact): Alanine and Aspartate Metabolism
Organism: an organism or community that the file does not name
9 reactions and 18 genes.
The model file names no subsystems; reactions are grouped by the subsystem or pathway that their identifiers have in BiGG, VMH, KEGG or MetaCyc, so a group may be only a fragment of its pathway.

1. Alanine racemase (ALAR), EC 5.1.1.1
   L-Alanine <=> D-Alanine  (cytosol)
   Genes: GBIGEBHN_00161 or GBIGEBHN_00692 or GBIGEBHN_02491 or GBIGEBHN_03382 or GBIGEBHN_03416

2. D-Amino acid dehydrogenase (DAAD), EC 1.4.99.1
   D-Alanine + FAD + H2O => FADH2 + Ammonium + Pyruvate  (cytosol)
   Genes: GBIGEBHN_00693

3. L-alanine transaminase (ALATA_L), EC 2.6.1.2
   2-Oxoglutarate + L-Alanine <=> L-Glutamate + Pyruvate  (cytosol)
   Genes: GBIGEBHN_01640 or GBIGEBHN_02240 or GBIGEBHN_02725

4. Aspartate transaminase (ASPTA), EC 2.6.1.1
   2-Oxoglutarate + L-Aspartate <=> L-Glutamate + Oxaloacetate  (cytosol)
   Genes: GBIGEBHN_00289 or GBIGEBHN_00998 or GBIGEBHN_01072 or GBIGEBHN_03419 or GBIGEBHN_03739

5. L-asparaginase (ASNNpp), EC 3.5.1.1, 3.5.1.38, 3.5.5.4
   L-Asparagine + H2O => L-Aspartate + Ammonium  (periplasm)
   Genes: GBIGEBHN_03592

6. L-asparaginase (ASNN), EC 3.5.1.1, 3.5.1.38, 3.5.5.4
   L-Asparagine + H2O => L-Aspartate + Ammonium  (cytosol)
   Genes: GBIGEBHN_02926 or GBIGEBHN_03592

7. Asparagine synthase (glutamine-hydrolysing) (ASNS1), EC 6.3.5.4
   L-Aspartate + ATP + L-Glutamine + H2O => AMP + L-Asparagine + L-Glutamate + H+ + Diphosphate  (cytosol)
   Genes: GBIGEBHN_00328

8. Asparagine synthetase (ASNS2), EC 6.3.1.1, 6.3.5.4
   L-Aspartate + ATP + Ammonium => AMP + L-Asparagine + H+ + Diphosphate  (cytosol)
   Genes: GBIGEBHN_00328

9. L-aspartase (ASPT), EC 4.3.1.1
   L-Aspartate => Fumarate + Ammonium  (cytosol)
   Genes: GBIGEBHN_01530

Genes: GBIGEBHN_00161, GBIGEBHN_00692, GBIGEBHN_02491, GBIGEBHN_03382, GBIGEBHN_03416, GBIGEBHN_01640, GBIGEBHN_02240, GBIGEBHN_02725, GBIGEBHN_02926, GBIGEBHN_03592, GBIGEBHN_00328, GBIGEBHN_01530, GBIGEBHN_00289, GBIGEBHN_00998, GBIGEBHN_01072, GBIGEBHN_03419, GBIGEBHN_03739, GBIGEBHN_00693